One subsystem of Generated by Sylvain (bioasp/meneco), a genome-scale metabolic model of an organism or community that the file does not name: 9 reactions.
The model file names no subsystems; reactions are grouped by the subsystem or pathway that their identifiers have in BiGG, VMH, KEGG or MetaCyc, so a group may be only a fragment of its pathway.

1. ribose-5-phosphate isomerase, EC 5.3.1.6
   alpha-D-Ribose 5-phosphate <-> D-Ribulose 5-phosphate  (cytosol)

2. ribulose 5-phosphate 3-epimerase, EC 5.1.3.1
   D-Ribulose 5-phosphate <-> D-Xylulose 5-phosphate  (cytosol)

3. transketolase, EC 2.2.1.1
   D-Erythrose 4-phosphate + D-Xylulose 5-phosphate <-> Glyceraldehyde 3-phosphate + D-Fructose 6-phosphate  (cytosol)

4. transaldolase, EC 2.2.1.2
   Sedoheptulose 7-phosphate + Glyceraldehyde 3-phosphate <-> D-Fructose 6-phosphate + D-Erythrose 4-phosphate  (cytosol)

5. transketolase, EC 2.2.1.1
   D-Xylulose 5-phosphate + alpha-D-Ribose 5-phosphate <-> Sedoheptulose 7-phosphate + Glyceraldehyde 3-phosphate  (cytosol)

6. _2-dehydro-3-deoxy-phosphogluconate aldolase, EC 4.1.2.14, 4.1.2.55
   2-Dehydro-3-deoxy-D-gluconate 6-phosphate -> Pyruvate + Glyceraldehyde 3-phosphate  (cytosol)

7. glucose 6-phosphate dehydrogenase, EC 1.1.1.363, 1.1.1.49
   D-Glucose 6-phosphate + NADP+ <-> H+ + 6-phospho-D-glucono-1,5-lactone + NADPH  (cytosol)

8. _6-phosphogluconolactonase, EC 3.1.1.31
   H2O + 6-phospho-D-glucono-1,5-lactone -> H+ + 6-Phospho-D-gluconate  (cytosol)

9. phosphogluconate dehydrogenase, EC 1.1.1.351, 1.1.1.44
   NADP+ + 6-Phospho-D-gluconate -> CO2 + D-Ribulose 5-phosphate + NADPH  (cytosol)

Subsystem: Pentose phosphate pathway